tarmodelcandida only guolv (hongzhonglu/AlphaGEM): Nicotinate and nicotinamide metabolism
Organism: an organism or community that the file does not name
21 reactions and 15 genes.

reaction | equation | compartment | EC | gene rule | PMID
5'-nucleotidase (CMP) | CMP + H2O -> cytidine + phosphate | cytosol | 3.1.3.- | Q5AK98 | 11934891, 23670538
5'-nucleotidase (UMP) | H2O + UMP -> phosphate + uridine | cytosol | 3.1.3.- | Q5AK98 | 11934891, 23670538
NAD diphosphatase | H2O + NAD -> AMP + 2 H+ + NMN | compartment p | 3.6.1.22 | A0A1D8PPW7 | -
NAD kinase | ATP + NAD -> ADP + H+ + NADP(+) | cytosol | 2.7.1.23, 2.7.1.86 | A0A1D8PKE0 | 15978040
NAD kinase | ATP + NAD -> ADP + H+ + NADP(+) | mitochondrion | 2.7.1.23, 2.7.1.86 | A0A1D8PKE0 or Q5ADP1 | 15978040
NAD nucleosidase nuclear | H2O + NAD -> ADP-ribose + H+ + nicotinamide | nucleus | 3.5.1.- | Q5A1W9 or Q5A985 | 17482543
NAD synthase | ATP + deamido-NAD(+) + H2O + L-glutamine <-> AMP + diphosphate + H+ + L-glutamate + NAD | nucleus | 6.3.5.1 | Q5ALW6 | 12771147
NADH kinase | ATP + NADH -> ADP + H+ + NADPH | cytosol | 2.7.1.23, 2.7.1.86 | A0A1D8PKE0 | 15978040
NADH kinase mitochondrial | ATP + NADH -> ADP + H+ + NADPH | mitochondrion | 2.7.1.23, 2.7.1.86 | A0A1D8PKE0 or Q5ADP1 | 15978040
NAPRtase | ATP + H+ + nicotinate + PRPP -> ADP + diphosphate + nicotinic acid D-ribonucleotide + phosphate | mitochondrion | 6.3.4.21 | A0A1D8PRI0 | -
nicotinamide-nucleotide adenylyltransferase | ATP + H+ + NMN -> diphosphate + NAD | nucleus | 2.7.7.1, 2.7.7.18 | A0A1D8PRN2 | 15078171
nicotinate-nucleotide diphosphorylase (carboxylating) | 2 H+ + PRPP + quinolinate -> carbon dioxide + diphosphate + nicotinic acid D-ribonucleotide | cytosol | 2.4.2.19 | A0A1D8PE45 | -
nicotinate-nucleotide adenylyltransferase | ATP + H+ + nicotinic acid D-ribonucleotide -> deamido-NAD(+) + diphosphate | cytosol | 2.7.7.1, 2.7.7.18 | A0A1D8PRN2 | 15078171
NAD synthase | ATP + deamido-NAD(+) + H2O + L-glutamine -> AMP + diphosphate + H+ + L-glutamate + NAD | cytosol | 6.3.5.1 | Q5ALW6 | 12771147
nicotinate-nucleotide diphosphorylase (carboxylating) | 2 H+ + PRPP + quinolinate -> carbon dioxide + diphosphate + nicotinic acid D-ribonucleotide | mitochondrion | 2.4.2.19 | A0A1D8PE45 | -
purine-nucleoside phosphorylase | nicotinamide riboside + phosphate -> alpha-D-ribose 1-phosphate(2-) + H+ + nicotinamide | cytosol | 2.4.2.1, 2.4.2.28, 3.2.2.3 | A0A1D8PJL8 | 17482543
nicotinamidase | H2O + nicotinamide -> ammonium + nicotinate | cytosol | 3.5.1.19 | A0A1D8PRE2 | -
NAPRtase | ATP + H+ + nicotinate + PRPP -> ADP + diphosphate + nicotinic acid D-ribonucleotide + phosphate | cytosol | 6.3.4.21 | A0A1D8PRI0 | -
nicotinamide N-methyltransferase | nicotinamide + S-adenosyl-L-methionine -> 1-methylnicotinamide + S-adenosyl-L-homocysteine | cytosol | 2.1.1.- | Q5A013 | 12736687
ribosylnicotinamide kinase | ATP + nicotinamide riboside -> ADP + H+ + NMN | cytosol | 2.7.1.173, 2.7.1.22 | A0A1D8PSP6 | 15137942
nicotinamide-nucleotide adenylyltransferase | ATP + H+ + NMN -> diphosphate + NAD | cytosol | 2.7.7.1, 2.7.7.18 | Q5AL24 or A0A1D8PRN2 | 15078171